One subsystem of AGORA2 Enterococcus faecalis SF350, a genome-scale metabolic model of Enterococcus faecalis SF350, version 2.01: 177 reactions and 196 genes (part 2 of 2).

82. Glycyl-L-phenylalanine transport via ABC system
   ATP [cytosol] + Glycylphenylalanine [extracellular space] + H2O [cytosol] => ADP [cytosol] + Glycylphenylalanine [cytosol] + H+ [cytosol] + phosphate [cytosol]
   Genes: (WUG_RS16800 or WUG_RS19385) or (WUG_RS19375 or WUG_RS16810) or (WUG_RS19380 or WUG_RS16795) or (WUG_RS07790 or WUG_RS17770 or WUG_RS12430 or WUG_RS16815 or WUG_RS17085 or WUG_RS18935 or WUG_RS19360 or WUG_RS17765 or WUG_RS16895 or WUG_RS06450 or WUG_RS11455 or WUG_RS13695 or WUG_RS12490)

83. Glycyl-L-proline transport via ABC system
   ATP [cytosol] + Glycylproline [extracellular space] + H2O [cytosol] => ADP [cytosol] + Glycylproline [cytosol] + H+ [cytosol] + phosphate [cytosol]
   Genes: (WUG_RS19385 or WUG_RS16800) or (WUG_RS16810 or WUG_RS19375) or (WUG_RS16795 or WUG_RS19380) or (WUG_RS17085 or WUG_RS16815 or WUG_RS12430 or WUG_RS17770 or WUG_RS07790 or WUG_RS12490 or WUG_RS13695 or WUG_RS11455 or WUG_RS06450 or WUG_RS17765 or WUG_RS16895 or WUG_RS19360 or WUG_RS18935)

84. Glycyl-L-tyrosine transport via ABC system
   ATP [cytosol] + Glycyl-L-tyrosine [extracellular space] + H2O [cytosol] => ADP [cytosol] + Glycyl-L-tyrosine [cytosol] + H+ [cytosol] + phosphate [cytosol]
   Genes: (WUG_RS19385 or WUG_RS16800) or (WUG_RS16810 or WUG_RS19375) or (WUG_RS19380 or WUG_RS16795) or (WUG_RS16815 or WUG_RS17085 or WUG_RS12430 or WUG_RS17770 or WUG_RS07790 or WUG_RS12490 or WUG_RS06450 or WUG_RS11455 or WUG_RS13695 or WUG_RS19360 or WUG_RS17765 or WUG_RS16895 or WUG_RS18935)

85. Glycine Reversible Transport via Proton Symport
   Glycine [extracellular space] + H+ [extracellular space] <=> Glycine [cytosol] + H+ [cytosol]
   Genes: 1169251.3.1530_7.peg

86. guanine transport in via proton symport
   Guanine [extracellular space] + H+ [extracellular space] => Guanine [cytosol] + H+ [cytosol]

87. H2O Transport via Diffusion
   H2O [extracellular space] <=> H2O [cytosol]

88. Heme transport via ABC system, EC 3.6.3.41
   ATP [cytosol] + H2O [cytosol] + Protoheme [extracellular space] => ADP [cytosol] + H+ [cytosol] + Protoheme [cytosol] + phosphate [cytosol]

89. Mercury (Hg+2) ABC transporter
   ATP [cytosol] + H2O [cytosol] + Hg2+ [cytosol] => ADP [cytosol] + H+ [cytosol] + Hg2+ [extracellular space] + phosphate [cytosol]
   Genes: WUG_RS19205 or WUG_RS10640 or WUG_RS05885 or WUG_RS14885 or WUG_RS18625

90. L-histidine reversible transport via proton symport
   H+ [extracellular space] + L-histidine [extracellular space] <=> H+ [cytosol] + L-histidine [cytosol]

91. Hydroxymethylpyrimidine transport via ABC
   4-Amino-5-hydroxymethyl-2-methylpyrimidine [extracellular space] + ATP [cytosol] + H2O [cytosol] => 4-Amino-5-hydroxymethyl-2-methylpyrimidine [cytosol] + ADP [cytosol] + H+ [cytosol] + phosphate [cytosol]
   Genes: 1169251.3.2969_28.peg or 1169251.3.2970_29.peg or 1169251.3.2971_26.peg

92. Hypoxanthine Transport
   Hypoxanthine [extracellular space] <=> Hypoxanthine [cytosol]
   Genes: WUG_RS15625 or WUG_RS20315

93. L-isoleucine reversible transport via proton symport
   H+ [extracellular space] + L-isoleucine [extracellular space] <=> H+ [cytosol] + L-isoleucine [cytosol]
   Genes: WUG_RS14455

94. Transport of L-Isoleucine  via Sodium Symport
   L-isoleucine [extracellular space] + Sodium [extracellular space] => L-isoleucine [cytosol] + Sodium [cytosol]
   Genes: 1169251.3.285_27.peg

95. Lactulose transport via proton symport
   H+ [extracellular space] + Lactulose [extracellular space] <=> H+ [cytosol] + Lactulose [cytosol]

96. Lactose transport via PEP:Pyr PTS, EC 2.8.3.1
   Lactose [extracellular space] + Phosphoenolpyruvate [cytosol] => Lactose 6-phosphate [cytosol] + Pyruvate [cytosol]
   Genes: WUG_RS17630 or WUG_RS17625 or WUG_RS17630

97. L-leucine reversible transport via proton symport
   H+ [extracellular space] + L-leucine [extracellular space] <=> H+ [cytosol] + L-leucine [cytosol]
   Genes: WUG_RS14455

98. Transport of L-Leucine via Sodium Symport
   L-leucine [extracellular space] + Sodium [extracellular space] => L-leucine [cytosol] + Sodium [cytosol]
   Genes: 1169251.3.285_27.peg

99. L-lysine reversible transport via proton symport
   H+ [extracellular space] + L-lysine [extracellular space] <=> H+ [cytosol] + L-lysine [cytosol]
   Genes: 1169251.3.288_25.peg or 1169251.3.289_27.peg

100. L-Lactate Reversible Transport via Proton Symport
   H+ [extracellular space] + L-lactate [extracellular space] <=> H+ [cytosol] + L-lactate [cytosol]

101. maltohexaose transport via ABC system
   ATP [cytosol] + H2O [cytosol] + Maltohexaose [extracellular space] => ADP [cytosol] + H+ [cytosol] + Maltohexaose [cytosol] + phosphate [cytosol]
   Genes: WUG_RS05615 or WUG_RS05610 or WUG_RS05620

102. Maltotriose transport via ABC system, EC 3.6.3
   ATP [cytosol] + H2O [cytosol] + maltotriose [extracellular space] => ADP [cytosol] + H+ [cytosol] + maltotriose [cytosol] + phosphate [cytosol]
   Genes: WUG_RS05620 and unknown gene and WUG_RS05615 and WUG_RS05610

103. maltose transport via ABC system, EC 3.6.3.19
   ATP [cytosol] + H2O [cytosol] + Maltose [extracellular space] => ADP [cytosol] + H+ [cytosol] + Maltose [cytosol] + phosphate [cytosol]
   Genes: (WUG_RS09425 and WUG_RS09420 and WUG_RS09430) or WUG_RS19515 or (WUG_RS05615 and WUG_RS05610 and WUG_RS05620)

104. maltose transport via PEP:Pyr PTS
   Maltose [extracellular space] + Phosphoenolpyruvate [cytosol] => Maltose 6-phosphate [cytosol] + Pyruvate [cytosol]
   Genes: (WUG_RS13530 or WUG_RS19610) and WUG_RS18395 and unknown gene and (WUG_RS13530 or WUG_RS19610)

105. L-malate reversible transport via proton symport
   H+ [extracellular space] + L-malate [extracellular space] <=> H+ [cytosol] + L-malate [cytosol]

106. mannose transport via ABC transporter
   ATP [cytosol] + H2O [cytosol] + D-Mannose [extracellular space] => ADP [cytosol] + H+ [cytosol] + D-Mannose [cytosol] + phosphate [cytosol]

107. D-mannose transport via PEP:Pyr PTS
   D-Mannose [extracellular space] + Phosphoenolpyruvate [cytosol] => D-Mannose 6-phosphate [cytosol] + Pyruvate [cytosol]
   Genes: (WUG_RS16285 or WUG_RS17140 or WUG_RS08410 or WUG_RS13505) or ((WUG_RS17120 or WUG_RS08425 or WUG_RS13495) and unknown gene and (WUG_RS17130 or WUG_RS08420 or WUG_RS15370 or WUG_RS13490 or WUG_RS13495) and WUG_RS18395 and (WUG_RS13500 or WUG_RS16290 or WUG_RS17135 or WUG_RS08415))

108. L-methionyl-L-alanine transport via ABC system
   ATP [cytosol] + H2O [cytosol] + L-methionyl-L-alanine [extracellular space] => ADP [cytosol] + H+ [cytosol] + L-methionyl-L-alanine [cytosol] + phosphate [cytosol]
   Genes: (WUG_RS16800 or WUG_RS19385) or (WUG_RS16810 or WUG_RS19375) or (WUG_RS19380 or WUG_RS16795) or (WUG_RS18935 or WUG_RS19360 or WUG_RS16895 or WUG_RS17765 or WUG_RS06450 or WUG_RS11455 or WUG_RS13695 or WUG_RS12490 or WUG_RS07790 or WUG_RS12430 or WUG_RS17770 or WUG_RS16815 or WUG_RS17085)

109. D-methionine transport via ABC system
   ATP [cytosol] + H2O [cytosol] + D-Methionine [extracellular space] => ADP [cytosol] + H+ [cytosol] + D-Methionine [cytosol] + phosphate [cytosol]
   Genes: unknown gene and (WUG_RS09045 or WUG_RS10210 or WUG_RS16360) and (WUG_RS09050 or WUG_RS10215)

110. L-methionine S-oxide transport via ABC system
   ATP [cytosol] + H2O [cytosol] + L-Methionine Sulfoxide [extracellular space] => ADP [cytosol] + H+ [cytosol] + L-Methionine Sulfoxide [cytosol] + phosphate [cytosol]
   Genes: (WUG_RS10215 or WUG_RS09050) and (WUG_RS16360 or WUG_RS10210 or WUG_RS09045) and unknown gene

111. L-methionine R-oxide transport via ABC system
   ATP [cytosol] + H2O [cytosol] + L-methionine-R-sulfoxide [extracellular space] => ADP [cytosol] + H+ [cytosol] + L-methionine-R-sulfoxide [cytosol] + phosphate [cytosol]
   Genes: unknown gene and (WUG_RS10215 or WUG_RS09050) and (WUG_RS09045 or WUG_RS16360 or WUG_RS10210)

112. L-methionine transport via ABC system
   ATP [cytosol] + H2O [cytosol] + L-methionine [extracellular space] => ADP [cytosol] + H+ [cytosol] + L-methionine [cytosol] + phosphate [cytosol]
   Genes: 1169251.3.1527_23.peg or 1169251.3.2449_25.peg or 1169251.3.2450_24.peg or 1169251.3.2458_28.peg or 1169251.3.2459_27.peg or 1169251.3.2460_26.peg or 1169251.3.2683_25.peg or 1169251.3.2684_24.peg or 1169251.3.653_23.peg or 1169251.3.655_25.peg

113. Menaquinone Secretion/ Uptake (Menaquinone 8)
   Menaquinone 8 [cytosol] <=> Menaquinone 8 [extracellular space]

114. mannitol transport via PEP:Pyr PTS
   D-Mannitol [extracellular space] + Phosphoenolpyruvate [cytosol] => D-Mannitol 1-phosphate [cytosol] + Pyruvate [cytosol]
   Genes: (WUG_RS15150 or WUG_RS15130) and WUG_RS18395 and (WUG_RS15155 or WUG_RS15140) and (WUG_RS15130 or WUG_RS15150) and unknown gene

115. manganese transport via ABC system, EC 3.6.3.35
   ATP [cytosol] + H2O [cytosol] + Mn2+ [extracellular space] => ADP [cytosol] + H+ [cytosol] + Mn2+ [cytosol] + phosphate [cytosol]
   Genes: (WUG_RS17780 or WUG_RS09015) and unknown gene and (WUG_RS17785 or WUG_RS09020) and (WUG_RS17790 or WUG_RS09025)

116. manganese transport in via proton symport
   H+ [extracellular space] + Mn2+ [extracellular space] => H+ [cytosol] + Mn2+ [cytosol]
   Genes: WUG_RS08190 or WUG_RS04205

117. Menaquinone 7 secretion
   Menaquinone 7 [cytosol] => Menaquinone 7 [extracellular space]

118. Transport of Thf, Extracellular
   5-Methyltetrahydrofolate [cytosol] => 5-Methyltetrahydrofolate [extracellular space]

119. Nicotinic acid transport in via ABC transporter
   ATP [cytosol] + H2O [cytosol] + Nicotinate [extracellular space] => ADP [cytosol] + H+ [cytosol] + Nicotinate [cytosol] + phosphate [cytosol]
   Genes: 1169251.3.1309.peg

120. Sodium Proton Antiporter (H:Na Is 1:1)
   H+ [extracellular space] + Sodium [cytosol] <=> H+ [cytosol] + Sodium [extracellular space]
   Genes: (WUG_RS14875 or WUG_RS06765) or (unknown gene and (WUG_RS14875 or WUG_RS06765))

121. Transport of Ammonium ion, EC 3.2.1.18
   Ammonium [extracellular space] <=> Ammonium [cytosol]

122. NMN permease
   NMN [extracellular space] => NMN [cytosol]
   Genes: 1169251.3.1107_8.peg

123. O2 transport in via diffusion
   O2 [extracellular space] => O2 [cytosol]

124. Lead (Pb+2) ABC transporter
   ATP [cytosol] + H2O [cytosol] + Lead [cytosol] => ADP [cytosol] + H+ [cytosol] + Lead [extracellular space] + phosphate [cytosol]
   Genes: WUG_RS05885 or WUG_RS19205 or WUG_RS10640 or WUG_RS18625 or WUG_RS14885

125. phosphate transport via ABC system, EC 3.6.3.27
   ATP [cytosol] + H2O [cytosol] + phosphate [extracellular space] => ADP [cytosol] + H+ [cytosol] + 2 phosphate [cytosol]
   Genes: (WUG_RS07630 or WUG_RS07625) and WUG_RS07640 and WUG_RS07635 and (WUG_RS07645 or WUG_RS07375)

126. Transport of Orthophosphate, EC 3.2.1.18
   H+ [extracellular space] + phosphate [extracellular space] <=> H+ [cytosol] + phosphate [cytosol]
   Genes: WUG_RS10015

127. Pantothenate transport via ECF transporter
   ATP [cytosol] + H2O [cytosol] + (R)-Pantothenate [extracellular space] => ADP [cytosol] + H+ [cytosol] + phosphate [cytosol] + (R)-Pantothenate [cytosol]

128. Diphosphate export via proton symport
   H+ [cytosol] + Diphosphate [cytosol] => H+ [extracellular space] + Diphosphate [extracellular space]
   Genes: WUG_RS10015

129. L-proline transport via ABC system
   ATP [cytosol] + H2O [cytosol] + L-proline [extracellular space] => ADP [cytosol] + H+ [cytosol] + phosphate [cytosol] + L-proline [cytosol]
   Genes: WUG_RS18175 or WUG_RS18180

130. Putrescine-ABC transport, EC 3.6.3.31
   ATP [cytosol] + H2O [cytosol] + Putrescine [extracellular space] => ADP [cytosol] + H+ [cytosol] + phosphate [cytosol] + Putrescine [cytosol]
   Genes: unknown gene and (WUG_RS10860 or WUG_RS04995) and (WUG_RS10865 or WUG_RS04985) and (WUG_RS04980 or WUG_RS10870) and (WUG_RS04990 or WUG_RS10875) and unknown genes

131. Pyridoxamine transport via ECF transporter
   ATP [cytosol] + H2O [cytosol] + Pyridoxamine [extracellular space] => ADP [cytosol] + H+ [cytosol] + phosphate [cytosol] + Pyridoxamine [cytosol]

132. Pyridoxine transport via ECF transporter
   ATP [cytosol] + H2O [cytosol] + Pyridoxine [extracellular space] => ADP [cytosol] + H+ [cytosol] + phosphate [cytosol] + Pyridoxine [cytosol]

133. Pyridoxal transport via ECF transporter
   ATP [cytosol] + H2O [cytosol] + Pyridoxal [extracellular space] => ADP [cytosol] + H+ [cytosol] + phosphate [cytosol] + Pyridoxal [cytosol]

134. Ubiquinone-8 uptake via ABC transporter
   ATP [cytosol] + H2O [cytosol] + Ubiquinone-8 [extracellular space] => ADP [cytosol] + H+ [cytosol] + phosphate [cytosol] + Ubiquinone-8 [cytosol]

135. beta-glucuronidase reaction product export R406
   R406 [cytosol] => R406 [extracellular space]

136. R788 (Fostamatinib) transport in via proton symport
   H+ [extracellular space] + R788 (Fostamatinib) [extracellular space] => H+ [cytosol] + R788 (Fostamatinib) [cytosol]

137. riboflavin transport in via proton symport
   H+ [extracellular space] + Riboflavin [extracellular space] => H+ [cytosol] + Riboflavin [cytosol]
   Genes: WUG_RS06605

138. Postulated Transport Reaction
   Riboflavin [extracellular space] <=> Riboflavin [cytosol]
   Genes: 1169251.3.1788.peg

139. Riboflavin Transport (ATP Dependent)
   ATP [cytosol] + H2O [cytosol] + Riboflavin [extracellular space] => ADP [cytosol] + H+ [cytosol] + phosphate [cytosol] + Riboflavin [cytosol]
   Genes: 1169251.3.1957.peg

140. salicin transport via PEP:Pyr PTS
   Phosphoenolpyruvate [cytosol] + Salicin [extracellular space] => Pyruvate [cytosol] + Salicin 6-phosphate [cytosol]
   Genes: unknown gene and (WUG_RS10520 or WUG_RS14620 or WUG_RS06915) and (WUG_RS10520 or WUG_RS14620 or WUG_RS06915) and (WUG_RS14620 or WUG_RS06915 or WUG_RS10520) and WUG_RS18395

141. D sorbitol transport via PEPPyr PTS
   Phosphoenolpyruvate [cytosol] + D-glucitol [extracellular space] => Pyruvate [cytosol] + D-Sorbitol 6-phosphate [cytosol]
   Genes: WUG_RS13275 and WUG_RS18395 and WUG_RS13270 and unknown gene and WUG_RS13265

142. L-serine reversible transport via proton symport
   H+ [extracellular space] + L-serine [extracellular space] <=> H+ [cytosol] + L-serine [cytosol]

143. sulfate transport in via proton symport
   H+ [extracellular space] + sulfate [extracellular space] <=> H+ [cytosol] + sulfate [cytosol]
   Genes: WUG_RS17305 or WUG_RS19430

144. spermidine transport via ABC system, EC 3.6.3.31
   ATP [cytosol] + H2O [cytosol] + Spermidine [extracellular space] => ADP [cytosol] + H+ [cytosol] + phosphate [cytosol] + Spermidine [cytosol]
   Genes: (WUG_RS04980 or WUG_RS10870) and unknown gene and (WUG_RS04985 or WUG_RS10865) and (WUG_RS10860 or WUG_RS04995) and unknown gene and (WUG_RS10875 or WUG_RS04990) and unknown gene

145. succinate transport via proton symport
   H+ [extracellular space] + Succinate [extracellular space] <=> H+ [cytosol] + Succinate [cytosol]

146. sucrose transport via PEP:Pyr PTS, EC 2.7.1.69
   Phosphoenolpyruvate [cytosol] + Sucrose [extracellular space] => Pyruvate [cytosol] + Sucrose 6-phosphate [cytosol]
   Genes: unknown gene and (WUG_RS06885 or WUG_RS09980) and WUG_RS18395 and (WUG_RS06885 or WUG_RS09980)

147. Tetrahydrofolate secretion
   5,6,7,8-Tetrahydrofolate [cytosol] => 5,6,7,8-Tetrahydrofolate [extracellular space]

148. thiamine transport via ABC system
   ATP [cytosol] + H2O [cytosol] + Thiamin [extracellular space] => ADP [cytosol] + H+ [cytosol] + phosphate [cytosol] + Thiamin [cytosol]
   Genes: 1169251.3.790.peg

149. Thiamine Transport in via Proton Antiport
   H+ [cytosol] + Thiamin [extracellular space] <=> H+ [extracellular space] + Thiamin [cytosol]
   Genes: WUG_RS16045

150. L-threonine reversible transport via proton symport
   H+ [extracellular space] + L-threonine [extracellular space] <=> H+ [cytosol] + L-threonine [cytosol]

151. Trimethylamine N-oxide transport via proton symport, reversible
   H+ [extracellular space] + Trimethylamine N-oxide [extracellular space] <=> H+ [cytosol] + Trimethylamine N-oxide [cytosol]

152. Trimethylamine transport via proton symport, reversible
   H+ [extracellular space] + trimethylamine [extracellular space] <=> H+ [cytosol] + trimethylamine [cytosol]

153. trehalose transport via PEP:Pyr PTS, EC 2.7.1.69
   Phosphoenolpyruvate [cytosol] + Trehalose [extracellular space] => Pyruvate [cytosol] + alpha,alpha-Trehalose 6-phosphate [cytosol]
   Genes: unknown gene and WUG_RS09380 and WUG_RS09380 and WUG_RS18395

154. L-tryptophan reversible transport via proton symport
   H+ [extracellular space] + L-tryptophan [extracellular space] <=> H+ [cytosol] + L-tryptophan [cytosol]

155. Tyramine transport in via proton symport reversible
   H+ [extracellular space] + Tyramine [extracellular space] <=> H+ [cytosol] + Tyramine [cytosol]

156. L-tyrosine reversible transport via proton symport
   H+ [extracellular space] + L-tyrosine [extracellular space] <=> H+ [cytosol] + L-tyrosine [cytosol]
   Genes: 1169251.3.993.peg

157. uracil transport in via proton symport
   H+ [extracellular space] + uracil [extracellular space] => H+ [cytosol] + uracil [cytosol]
   Genes: WUG_RS16045 or WUG_RS07450

158. L-valine reversible transport via proton symport
   H+ [extracellular space] + L-valine [extracellular space] <=> H+ [cytosol] + L-valine [cytosol]
   Genes: WUG_RS14455

159. L-Valine Transport in via Sodium Symport
   Sodium [extracellular space] + L-valine [extracellular space] => Sodium [cytosol] + L-valine [cytosol]
   Genes: 1169251.3.285_27.peg

160. xanthine transport in via proton symport
   H+ [extracellular space] + Xanthine [extracellular space] => H+ [cytosol] + Xanthine [cytosol]
   Genes: 1169251.3.2560.peg

161. zinc transport via ABC system, EC 3.6.3.5
   ATP [cytosol] + H2O [cytosol] + Zinc [extracellular space] => ADP [cytosol] + H+ [cytosol] + phosphate [cytosol] + Zinc [cytosol]
   Genes: WUG_RS13670 and WUG_RS13660 and WUG_RS13665

162. Major Facilitator (Mfs) Tcdb:2.A.18.6.3
   L-glutamate [extracellular space] + Sodium [extracellular space] => L-glutamate [cytosol] + Sodium [cytosol]
   Genes: WUG_RS15035

163. Major Facilitator(MFS) TCDB:2.A.1.14.6
   Chloride [extracellular space] <=> Chloride [cytosol]
   Genes: WUG_RS17290

164. 7-Aminoclonazepam transport, reversible, hypothetical reaction
   7-Aminoclonazepam [extracellular space] <=> 7-Aminoclonazepam [cytosol]

165. 7-Amino Nitrozepam transport, reversible, hypothetical reaction
   7-Amino Nitrozepam [extracellular space] <=> 7-Amino Nitrozepam [cytosol]

166. Chloramphenicol transport, reversible, hypothetical reaction
   Chloramphenicol [extracellular space] <=> Chloramphenicol [cytosol]

167. Clonazepam transport, reversible, hypothetical reaction
   Clonazepam [extracellular space] <=> Clonazepam [cytosol]

168. Nitrosochloramphenicol transport, reversible, hypothetical reaction
   Nitrosochloramphenicol [extracellular space] <=> Nitrosochloramphenicol [cytosol]

169. Nitrazepam transport, reversible, hypothetical reaction
   Nitrazepam, Benzalin, Neozepam [extracellular space] <=> Nitrazepam, Benzalin, Neozepam [cytosol]

170. Copper transport via ABC system, EC 3.6.3.4
   ATP [cytosol] + Cu2+ [extracellular space] + H2O [cytosol] => ADP [cytosol] + Cu2+ [cytosol] + H+ [cytosol] + phosphate [cytosol]
   Genes: WUG_RS05885 or WUG_RS19205 or WUG_RS10640 or WUG_RS18625 or WUG_RS14885

171. Copper export via ATPase, EC 3.6.3, 3.6.3.4
   ATP [cytosol] + Cu2+ [cytosol] + H2O [cytosol] => ADP [cytosol] + Cu2+ [extracellular space] + H+ [cytosol] + phosphate [cytosol]
   Genes: WUG_RS05885 or WUG_RS10640 or WUG_RS19205 or WUG_RS18625 or WUG_RS14885

172. potassium transport via uniport reversible (facilitated diffusion)
   potassium [extracellular space] <=> potassium [cytosol]

173. potassium proton antiporter irreversible
   H+ [extracellular space] + potassium [cytosol] => H+ [cytosol] + potassium [extracellular space]
   Genes: WUG_RS14870 or WUG_RS15745

174. magnesium transport via ABC system, EC 3.6.3.2
   ATP [cytosol] + H2O [cytosol] + magnesium [extracellular space] => ADP [cytosol] + H+ [cytosol] + magnesium [cytosol] + phosphate [cytosol]

175. magnesium transport in/out via permease (no H+)
   magnesium [cytosol] <=> magnesium [extracellular space]
   Genes: WUG_RS20040

176. D-ribose transport out via ABC system
   ATP [cytosol] + H2O [cytosol] + D-ribose [cytosol] => ADP [cytosol] + H+ [cytosol] + phosphate [cytosol] + D-ribose [extracellular space]
   Genes: unknown gene and WUG_RS15600 and unknown genes

177. D-ribose transport via ABC system, EC 3.6.3.17
   ATP [cytosol] + H2O [cytosol] + D-ribose [extracellular space] => ADP [cytosol] + H+ [cytosol] + phosphate [cytosol] + D-ribose [cytosol]
   Genes: unknown genes and WUG_RS15600 and unknown gene) or WUG_RS15605

Subsystem: Transport, extracellular